KBase model GCF_000960975.1: Fatty acid biosynthesis
Organism: Martelella endophytica
37 reactions and 40 genes.
The model file names no subsystems; reactions are grouped by the subsystem or pathway that their identifiers have in BiGG, VMH, KEGG or MetaCyc, so a group may be only a fragment of its pathway.

- NADPH + 2 H+ + But-2-enoyl-[acyl-carrier protein] -> NADP + Butyryl-ACP in the cytosol. Butyryl-[acyl-carrier protein]:malonyl-CoA C-acyltransferase(decarboxylating, oxoacyl- and enoyl-reducing and thioester-hydrolysing) (EC 1.3.1.10), encoded by TM49_RS16755.
- Butyryl-ACP + Malonyl-acyl-carrierprotein- -> CO2 + 3-Oxohexanoyl-[acp] + ACP in the cytosol. butyryl-[acyl-carrier protein]:malonyl-[acyl-carrier-protein] C-acyltransferase (decarboxylating) (EC 2.3.1.179, 2.3.1.180, 2.3.1.41), encoded by (TM49_RS17160 and TM49_RS21525 and TM49_RS17155 and TM49_RS14640) or TM49_RS20625.
- NADP + D-3-Hydroxyhexanoyl-[acp] <-> NADPH + 3-Oxohexanoyl-[acp] in the cytosol. (3R)-3-Hydroxyhexanoyl-[acyl-carrier-protein]:NADP+ oxidoreductase (EC 1.1.1.100, 2.3.1.85, 2.3.1.86), encoded by TM49_RS03685 and TM49_RS02870 and TM49_RS04410 and TM49_RS12050 and TM49_RS21930 and TM49_RS11555 and TM49_RS05405 and TM49_RS14630 and TM49_RS12375 and TM49_RS09370 and TM49_RS07390 and TM49_RS11170 and TM49_RS05465 and TM49_RS06780 and TM49_RS08960 and TM49_RS21900 and TM49_RS05340 and TM49_RS21975 and TM49_RS21910 and TM49_RS14380 and TM49_RS07340 and TM49_RS12460 and TM49_RS02700 and TM49_RS04100 and TM49_RS18960 and TM49_RS13340.
- CoA + H+ + hexadecanoyl-acp <-> Palmitoyl-CoA + ACP in the cytosol. [Acyl-carrier-protein] acetyltransferase, encoded by TM49_RS14625.
- H+ + Malonyl-CoA + ACP <-> CoA + Malonyl-acyl-carrierprotein- in the cytosol. Malonyl-CoA:[acyl-carrier-protein] S-malonyltransferase (EC 2.3.1.39, 2.3.1.85, 2.3.1.86), encoded by TM49_RS14625.
- H+ + Hexanoyl-ACP + Malonyl-acyl-carrierprotein- -> CO2 + 3-oxooctanoyl-acp + ACP in the cytosol. hexanoyl-[acyl-carrier protein]:malonyl-[acyl-carrier-protein] C-acyltransferase (decarboxylating) (EC 2.3.1.179, 2.3.1.180, 2.3.1.41), encoded by (TM49_RS17160 and TM49_RS21525 and TM49_RS17155 and TM49_RS14640) or TM49_RS20625.
- NADP + (R)-3-Hydroxyoctanoyl-[acyl-carrier protein] <-> NADPH + H+ + 3-oxooctanoyl-acp in the cytosol. (3R)-3-Hydroxyoctanoyl-[acyl-carrier-protein]:NADP+ oxidoreductase (EC 1.1.1.100, 2.3.1.85, 2.3.1.86), encoded by TM49_RS03685 and TM49_RS04410 and TM49_RS02870 and TM49_RS12050 and TM49_RS21930 and TM49_RS11555 and TM49_RS05405 and TM49_RS14630 and TM49_RS12375 and TM49_RS09370 and TM49_RS11170 and TM49_RS07390 and TM49_RS05465 and TM49_RS06780 and TM49_RS08960 and TM49_RS21900 and TM49_RS05340 and TM49_RS21975 and TM49_RS14380 and TM49_RS21910 and TM49_RS07340 and TM49_RS12460 and TM49_RS02700 and TM49_RS04100 and TM49_RS18960 and TM49_RS13340.
- Acetyl-CoA + ACP <-> CoA + Acetyl-ACP in the cytosol. acetyl-CoA:[acyl-carrier-protein] S-acetyltransferase (EC 2.3.1.179, 2.3.1.180, 2.3.1.38), encoded by TM49_RS17160 and TM49_RS21525 and TM49_RS17155 and TM49_RS14640.
- Malonyl-acyl-carrierprotein- + Acetyl-ACP -> CO2 + Acetoacetyl-ACP + ACP in the cytosol. Acyl-[acyl-carrier-protein]:malonyl-[acyl-carrier-protein] C-acyltransferase (decarboxylating) (EC 2.3.1.179, 2.3.1.180, 2.3.1.41), encoded by (TM49_RS17160 and TM49_RS21525 and TM49_RS17155 and TM49_RS14640) or TM49_RS20625.
- NADP + (R)-3-Hydroxybutanoyl-[acyl-carrier protein] <-> NADPH + Acetoacetyl-ACP in the cytosol. (3R)-3-Hydroxybutanoyl-[acyl-carrier protein]:NADP+ oxidoreductase (EC 1.1.1.100, 2.3.1.85, 2.3.1.86), encoded by TM49_RS03685 and TM49_RS04410 and TM49_RS02870 and TM49_RS12050 and TM49_RS21930 and TM49_RS11555 and TM49_RS05405 and TM49_RS14630 and TM49_RS12375 and TM49_RS09370 and TM49_RS07390 and TM49_RS11170 and TM49_RS05465 and TM49_RS06780 and TM49_RS08960 and TM49_RS21900 and TM49_RS05340 and TM49_RS21975 and TM49_RS14380 and TM49_RS21910 and TM49_RS07340 and TM49_RS12460 and TM49_RS02700 and TM49_RS18960 and TM49_RS04100 and TM49_RS13340.
- H2O + 2 NADP + CO2 + Myristoyl-ACP + ACP -> 2 NADPH + 2 H+ + Dodecanoyl-ACP + Malonyl-acyl-carrierprotein- in the cytosol. fatty-acyl-ACP synthase (n-C14:0ACP), mitochondrial, no gene assigned.
- Dodecanoyl-ACP + Malonyl-acyl-carrierprotein- -> CO2 + 3-oxotetradecanoyl-acp + ACP in the cytosol. dodecanoyl-[acyl-carrier-protein]:malonyl-[acyl-carrier-protein] C-acyltransferase (decarboxylating) (EC 2.3.1.179, 2.3.1.180, 2.3.1.41), encoded by (TM49_RS17160 and TM49_RS21525 and TM49_RS17155 and TM49_RS14640) or TM49_RS20625.
- NADP + HMA <-> NADPH + 3-oxotetradecanoyl-acp in the cytosol. (3R)-3-Hydroxytetradecanoyl-[acyl-carrier-protein]:NADP+ oxidoreductase (EC 1.1.1.100, 2.3.1.85, 2.3.1.86), encoded by TM49_RS03685 and TM49_RS04410 and TM49_RS02870 and TM49_RS21930 and TM49_RS12050 and TM49_RS11555 and TM49_RS05405 and TM49_RS14630 and TM49_RS12375 and TM49_RS09370 and TM49_RS07390 and TM49_RS11170 and TM49_RS05465 and TM49_RS06780 and TM49_RS08960 and TM49_RS21900 and TM49_RS05340 and TM49_RS21975 and TM49_RS21910 and TM49_RS14380 and TM49_RS07340 and TM49_RS12460 and TM49_RS02700 and TM49_RS18960 and TM49_RS04100 and TM49_RS13340.
- Decanoyl-ACP + Malonyl-acyl-carrierprotein- -> CO2 + 3-oxododecanoyl-acp + ACP in the cytosol. Decanoyl-[acyl-carrier protein]:malonyl-[acyl-carrier-protein] C-acyltransferase (decarboxylating) (EC 2.3.1.179, 2.3.1.180, 2.3.1.41), encoded by (TM49_RS17160 and TM49_RS21525 and TM49_RS17155 and TM49_RS14640) or TM49_RS20625.
- NADP + D-3-Hydroxydodecanoyl-[acp] <-> NADPH + 3-oxododecanoyl-acp in the cytosol. (3R)-3-Hydroxydodecanoyl-[acyl-carrier-protein]:NADP+ oxidoreductase (EC 1.1.1.100, 2.3.1.85, 2.3.1.86), encoded by TM49_RS03685 and TM49_RS02870 and TM49_RS04410 and TM49_RS12050 and TM49_RS21930 and TM49_RS11555 and TM49_RS05405 and TM49_RS14630 and TM49_RS12375 and TM49_RS09370 and TM49_RS07390 and TM49_RS11170 and TM49_RS05465 and TM49_RS06780 and TM49_RS08960 and TM49_RS21900 and TM49_RS05340 and TM49_RS21975 and TM49_RS14380 and TM49_RS21910 and TM49_RS07340 and TM49_RS12460 and TM49_RS02700 and TM49_RS18960 and TM49_RS04100 and TM49_RS13340.
- Myristoyl-ACP + Malonyl-acyl-carrierprotein- -> CO2 + 3-oxohexadecanoyl-acp + ACP in the cytosol. Tetradecanoyl-[acyl-carrier protein]:malonyl-[acyl-carrier-protein] C-acyltransferase (decarboxylating) (EC 2.3.1.179, 2.3.1.180, 2.3.1.41), encoded by (TM49_RS17160 and TM49_RS21525 and TM49_RS17155 and TM49_RS14640) or TM49_RS20625.
- NADP + R-3-hydroxypalmitoyl-acyl-carrierprotein- <-> NADPH + 3-oxohexadecanoyl-acp in the cytosol. (3R)-3-Hydroxypalmitoyl-[acyl-carrier-protein]:NADP+ oxidoreductase (EC 1.1.1.100, 2.3.1.85, 2.3.1.86), encoded by TM49_RS03685 and TM49_RS04410 and TM49_RS02870 and TM49_RS21930 and TM49_RS12050 and TM49_RS11555 and TM49_RS05405 and TM49_RS14630 and TM49_RS12375 and TM49_RS09370 and TM49_RS07390 and TM49_RS11170 and TM49_RS05465 and TM49_RS06780 and TM49_RS08960 and TM49_RS21900 and TM49_RS05340 and TM49_RS21975 and TM49_RS21910 and TM49_RS14380 and TM49_RS07340 and TM49_RS12460 and TM49_RS02700 and TM49_RS18960 and TM49_RS04100 and TM49_RS13340.
- Octanoyl-ACP + Malonyl-acyl-carrierprotein- -> CO2 + 3-oxodecanoyl-acp + ACP in the cytosol. Octanoyl-[acyl-carrier protein]:malonyl-[acyl-carrier-protein] C-acyltransferase (decarboxylating) (EC 2.3.1.179, 2.3.1.180, 2.3.1.41), encoded by (TM49_RS17160 and TM49_RS21525 and TM49_RS17155 and TM49_RS14640) or TM49_RS20625.
- NADP + (R)-3-Hydroxydecanoyl-[acyl-carrier protein] <-> NADPH + H+ + 3-oxodecanoyl-acp in the cytosol. (3R)-3-Hydroxydecanoyl-[acyl-carrier-protein]:NADP+ oxidoreductase (EC 1.1.1.100, 2.3.1.85, 2.3.1.86), encoded by TM49_RS03685 and TM49_RS04410 and TM49_RS02870 and TM49_RS21930 and TM49_RS12050 and TM49_RS11555 and TM49_RS05405 and TM49_RS14630 and TM49_RS12375 and TM49_RS09370 and TM49_RS07390 and TM49_RS11170 and TM49_RS05465 and TM49_RS06780 and TM49_RS08960 and TM49_RS21900 and TM49_RS05340 and TM49_RS21975 and TM49_RS21910 and TM49_RS14380 and TM49_RS07340 and TM49_RS12460 and TM49_RS02700 and TM49_RS18960 and TM49_RS04100 and TM49_RS13340.
- ATP + H2CO3 + Holo-[carboxylase] <-> ADP + Phosphate + H+ + Carboxybiotin-carboxyl-carrier protein in the cytosol. biotin-carboxyl-carrier-protein:carbon-dioxide ligase (ADP-forming) (EC 6.3.4.14), encoded by TM49_RS12980 and TM49_RS12975 and TM49_RS02775.
- NADH + 2 H+ + (2E)-Dodecenoyl-[acp] -> NAD + Dodecanoyl-ACP in the cytosol. Dodecanoyl-[acyl-carrier protein]:malonyl-CoA C-acyltransferase(decarboxylating, oxoacyl- and enoyl-reducing) (EC 1.3.1.9, 2.3.1.86), encoded by TM49_RS20630 and TM49_RS10820.
- NADPH + 2 H+ + (2E)-Tetradecenoyl-[acp] -> NADP + Myristoyl-ACP in the cytosol. Tetradecanoyl-[acyl-carrier protein]:malonyl-CoA C-acyltransferase(decarboxylating, oxoacyl- and enoyl-reducing and thioester-hydrolysing) (EC 1.3.1.10, 2.3.1.85), encoded by TM49_RS16755.
- NADH + 2 H+ + (2E)-Decenoyl-[acp] -> NAD + Decanoyl-ACP in the cytosol. Decanoyl-[acyl-carrier protein]:malonyl-CoA C-acyltransferase(decarboxylating, oxoacyl- and enoyl-reducing) (EC 1.3.1.9, 2.3.1.86), encoded by TM49_RS20630 and TM49_RS10820.
- NADPH + 2 H+ + (2E)-Decenoyl-[acp] -> NADP + Decanoyl-ACP in the cytosol. Decanoyl-[acyl-carrier protein]:malonyl-CoA C-acyltransferase(decarboxylating, oxoacyl- and enoyl-reducing and thioester-hydrolysing) (EC 1.3.1.10, 2.3.1.85), encoded by TM49_RS16755.
- NADH + 2 H+ + But-2-enoyl-[acyl-carrier protein] -> NAD + Butyryl-ACP in the cytosol. Butyryl-[acyl-carrier protein]:malonyl-CoA C-acyltransferase(decarboxylating, oxoacyl- and enoyl-reducing) (EC 1.3.1.9, 2.3.1.86), encoded by TM49_RS20630 and TM49_RS10820.
- NADH + H+ + (2E)-Octadecenoyl-[acp] <-> NAD + Stearoyl-[acyl-carrier protein] in the cytosol. rxn07579 (EC 1.3.1.-, 1.3.1.9), encoded by TM49_RS20630 and TM49_RS10820.
- ATP + CoA + hexadecenoate -> PPi + AMP + Hexadecenoyl-CoA in the cytosol. fatty-acid--CoA ligase (hexadecenoate), peroxisomal, encoded by TM49_RS17865.
- NADPH + H+ + (2E)-Hexenoyl-[acp] -> NADP + Hexanoyl-ACP in the cytosol. Hexanoyl-[acyl-carrier protein]:oxoacyl- and enoyl-reducing and thioester-hydrolysing) (EC 1.3.1.10, 1.3.1.39, 2.3.1.85), encoded by TM49_RS16755.
- NADH + H+ + (2E)-Octenoyl-[acp] -> NAD + Octanoyl-ACP in the cytosol. Octanoyl-[acyl-carrier protein]:malonyl-CoA C-acyltransferase(decarboxylating, oxoacyl- and enoyl-reducing) (EC 1.3.1.9, 2.3.1.86), encoded by TM49_RS20630 and TM49_RS10820.
- ATP + CoA + Palmitate -> PPi + AMP + H+ + Palmitoyl-CoA in the cytosol. Palmitate:CoA ligase (AMP-forming) (EC 6.2.1.3), encoded by TM49_RS17865.
- NADPH + H+ + (2E)-Hexadecenoyl-[acp] -> NADP + hexadecanoyl-acp in the cytosol. Hexadecanoyl-[acyl-carrier protein:malonyl-CoA C-acyltransferase(decarboxylating, oxoacyl- and enoyl-reducing and thioester-hydrolysing) (EC 1.3.1.10, 2.3.1.85), encoded by TM49_RS16755.
- ATP + Acetyl-CoA + H2CO3 <-> ADP + Phosphate + H+ + Malonyl-CoA in the cytosol. Acetyl-CoA:carbon-dioxide ligase (ADP-forming) (EC 6.4.1.2), encoded by TM49_RS02780.
- NADPH + 2 H+ + (2E)-Dodecenoyl-[acp] -> NADP + Dodecanoyl-ACP in the cytosol. Dodecanoyl-[acyl-carrier protein]: malonyl-CoA C-acyltransferase(decarboxylating, oxoacyl- and enoyl-reducing and thioester-hydrolysing) (EC 1.3.1.10, 1.3.1.39, 2.3.1.85), encoded by TM49_RS16755.
- NADH + H+ + (2E)-Hexadecenoyl-[acp] -> NAD + hexadecanoyl-acp in the cytosol. Hexadecanoyl-[acyl-carrier protein]:malonyl-CoA C-acyltransferase(decarboxylating, oxoacyl- and enoyl-reducing) (EC 1.3.1.9, 2.3.1.86), encoded by TM49_RS20630 and TM49_RS10820.
- NADH + 2 H+ + (2E)-Tetradecenoyl-[acp] -> NAD + Myristoyl-ACP in the cytosol. Tetradecanoyl-[acyl-carrier protein]:malonyl-CoA C-acyltransferase(decarboxylating, oxoacyl- and enoyl-reducing) (EC 1.3.1.9, 2.3.1.86), encoded by TM49_RS20630 and TM49_RS10820.
- NADPH + H+ + (2E)-Octenoyl-[acp] -> NADP + Octanoyl-ACP in the cytosol. Octanoyl-[acyl-carrier protein]:malonyl-CoA C-acyltransferase(decarboxylating, oxoacyl- and enoyl-reducing and thioester-hydrolysing) (EC 1.3.1.10, 1.3.1.39, 2.3.1.85), encoded by TM49_RS16755.
- NADH + H+ + (2E)-Hexenoyl-[acp] -> NAD + Hexanoyl-ACP in the cytosol. Hexanoyl-[acyl-carrier protein]:malonyl-CoA C-acyltransferase(decarboxylating, oxoacyl- and enoyl-reducing) (EC 1.3.1.9, 2.3.1.86), encoded by TM49_RS20630 and TM49_RS10820.

Genes: TM49_RS16755, TM49_RS17160, TM49_RS21525, TM49_RS17155, TM49_RS14640, TM49_RS20625, TM49_RS12980, TM49_RS12975, TM49_RS02775, TM49_RS20630, TM49_RS10820, TM49_RS14625, TM49_RS03685, TM49_RS04410, TM49_RS02870, TM49_RS21930, TM49_RS12050, TM49_RS11555, TM49_RS05405, TM49_RS14630, TM49_RS12375, TM49_RS09370, TM49_RS07390, TM49_RS11170, TM49_RS05465, TM49_RS06780, TM49_RS08960, TM49_RS21900, TM49_RS05340, TM49_RS21975, TM49_RS21910, TM49_RS14380, TM49_RS07340, TM49_RS12460, TM49_RS02700, TM49_RS18960, TM49_RS04100, TM49_RS13340, TM49_RS17865, TM49_RS02780